One subsystem of Gut microbiome atlas model msp_0347, a genome-scale metabolic model of Clostridium paraputrificum (metagenomic species pangenome msp_0347): 3 reactions.
The model file names no subsystems; reactions are grouped by the subsystem or pathway that their identifiers have in BiGG, VMH, KEGG or MetaCyc, so a group may be only a fragment of its pathway.

reaction | equation | compartment | EC | gene rule | PMID
L-Lysine carboxy-lyase | L-Lysine + H+ -> CO2 + Cadaverine | cytosol | 4.1.1.18 | - | -
4-Trimethylammoniobutanal:NAD+ 1-oxidoreductase | H2O + NAD + 4-Trimethylammoniobutanal -> NADH + 2 H+ + gamma-butyrobetaine | cytosol | 1.2.1.3, 1.2.1.47 | - | -
5,10-Methylenetetrahydrofolate:glycine hydroxymethyltransferase | Glycine + 4-Trimethylammoniobutanal <-> 3-Hydroxy-N6,N6,N6-trimethyl-L-lysine | cytosol | 2.1.2.1, 4.1.2.- | - | -

Subsystem: Lysine degradation